A KEGG organism pathway
Organism: Klebsiella sp. X13 (Prokaryotes > Bacteria > Enterobacteria > Klebsiella)
Genes are placed on KEGG's reference pathway by orthology. The organism may not use every step.

Reaction sequence 1 (genes listed for only part of it):
(1) L-Lysine => Cadaverine. L-Lysine <=> Cadaverine + CO2 (R00462, EC 4.1.1.18). Catalysed by lysine decarboxylase: DSD31_19215, DSD31_20850.
(2) Cadaverine => 5-Aminopentanal. Cadaverine + 2-Oxoglutarate <=> 5-Aminopentanal + L-Glutamate (R12214, EC 2.6.1.82). Catalysed by putrescine aminotransferase: ygjG (DSD31_03330).
(3) 5-Aminopentanal => 5-Aminopentanoate. 5-Aminopentanal + NAD+ + H2O <=> 5-Aminopentanoate + NADH + H+ (R12215, EC 1.2.1.19). Catalysed by aminobutyraldehyde dehydrogenase: patD (DSD31_13715).
(4) 5-Aminopentanoate <=> 5-Oxopentanoate. Reaction R02274. No gene is listed for this step.
(5) 5-Oxopentanoate <=> Glutarate. 5-Oxopentanoate + NAD+ + H2O <=> Glutarate + NADH + H+ (R02401, EC 1.2.1.20). Catalysed by succinate-semialdehyde dehydrogenase / glutarate-semialdehyde dehydrogenase: DSD31_20555, DSD31_22310.
(6) Glutarate + 2-Oxoglutarate => (S)-2-Hydroxyglutarate + Succinate. Reaction R12216. No gene is listed for this step.
(7) (S)-2-Hydroxyglutarate => 2-Oxoglutarate. Reaction R12217. No gene is listed for this step.

Further reactions:
  Crotonoyl-CoA => (S)-3-Hydroxybutanoyl-CoA. (S)-3-Hydroxybutanoyl-CoA <=> Crotonoyl-CoA + H2O (R03026, EC 4.2.1.17). Catalysed by enoyl-CoA hydratase: DSD31_14145; 3-hydroxyacyl-CoA dehydrogenase / enoyl-CoA hydratase / 3-hydroxybutyryl-CoA epimerase: fadJ (DSD31_07225); 3-hydroxyacyl-CoA dehydrogenase / enoyl-CoA hydratase / 3-hydroxybutyryl-CoA epimerase / enoyl-CoA isomerase: fadB (DSD31_24675).
  (S)-3-Hydroxybutanoyl-CoA <=> Acetoacetyl-CoA. (S)-3-Hydroxybutanoyl-CoA + NAD+ <=> Acetoacetyl-CoA + NADH + H+ (R01975, EC 1.1.1.35). Catalysed by 3-hydroxyacyl-CoA dehydrogenase / enoyl-CoA hydratase / 3-hydroxybutyryl-CoA epimerase: fadJ; 3-hydroxyacyl-CoA dehydrogenase / enoyl-CoA hydratase / 3-hydroxybutyryl-CoA epimerase / enoyl-CoA isomerase: fadB.
  Acetoacetyl-CoA => Acetyl-CoA. 2 Acetyl-CoA <=> CoA + Acetoacetyl-CoA (R00238, EC 2.3.1.9). Catalysed by acetyl-CoA C-acetyltransferase: DSD31_04690, DSD31_11060.
  L-Lysine <=> D-Lysine (R00460, EC 5.1.1.10). Catalysed by amino-acid racemase: DSD31_04770.
  Delta1-Piperideine-2-carboxylate => L-Pipecolate. L-Pipecolate + NADP+ <=> Delta1-Piperideine-2-carboxylate + NADPH + H+ (R02203, EC 1.5.1.21). Catalysed by delta1-piperideine-2-carboxylate reductase: DSD31_22180.
  2-Oxoadipate => (R)-2-Hydroxyglutarate. 2-Oxoadipate + Oxygen <=> (R)-2-Hydroxyglutarate + CO2 (R13011, EC 1.13.11.93). Catalysed by 2-oxoadipate dioxygenase/decarboxylase: DSD31_13895.
  (R)-2-Hydroxyglutarate <=> 2-Oxoglutarate (R13036, EC 1.1.-.-). Catalysed by (R)-2-hydroxyglutarate dehydrogenase: DSD31_10580.
  [Dihydrolipoyllysine-residue succinyltransferase] S-glutaryldihydrolipoyllysine => Glutaryl-CoA. Glutaryl-CoA + Enzyme N6-(dihydrolipoyl)lysine <=> CoA + [Dihydrolipoyllysine-residue succinyltransferase] S-glutaryldihydrolipoyllysine (R02571, EC 2.3.1.61). Catalysed by 2-oxoglutarate dehydrogenase E2 component (dihydrolipoamide succinyltransferase): DSD31_17895.
  Enzyme N6-(dihydrolipoyl)lysine => Enzyme N6-(lipoyl)lysine. Enzyme N6-(dihydrolipoyl)lysine + NAD+ <=> Enzyme N6-(lipoyl)lysine + NADH + H+ (R07618, EC 1.8.1.4). Catalysed by dihydrolipoyl dehydrogenase: lpdA (DSD31_21275).
  4-Trimethylammoniobutanal => 4-Trimethylammoniobutanoate. 4-Trimethylammoniobutanal + NAD+ + H2O <=> 4-Trimethylammoniobutanoate + NADH + H+ (R03283, EC 1.2.1.3). Catalysed by aldehyde dehydrogenase (NAD+): DSD31_07430.

The pathway described above: Lysine degradation - Klebsiella sp. X13
KEGG pathway rao00310
Class: Metabolism > Amino acid metabolism
